SRR9274596.asm1 (Gibbons-Lab/2021_microbiome_course_data): Inorganic Ion Transport and Metabolism
Organism: an organism or community that the file does not name
61 reactions and 50 genes.
The model file names no subsystems; reactions are grouped by the subsystem or pathway that their identifiers have in BiGG, VMH, KEGG or MetaCyc, so a group may be only a fragment of its pathway.

- Arsenate + 2 Reduced glutathione + 2 H+ → Arsenite + Oxidized glutathione + H2O in the cytosol. Arsenate reductase (EC 1.20.4.1), encoded by k141_94_15. MetaNetX MNXR96113.
- Calcium [cytosol] + Sodium [periplasm] ⇌ Calcium [periplasm] + Sodium [cytosol]. Calcium / sodium antiporter (1:1), encoded by k141_267_18. Rhea 29255, 29256; MetaNetX MNXR96460.
- ATP [cytosol] + Copper [cytosol] + H2O [cytosol] → ADP [cytosol] + Copper [periplasm] + H+ [cytosol] + Phosphate [cytosol]. Copper (Cu+2) ABC transporter (periplasm) (EC 3.6.3.4), encoded by k141_362_117 or k141_87_68. Rhea 10376, 10377; MetaNetX MNXR96950.
- 2-3-dihydroxybenzoylserine trimer-Fe-III [extracellular space] + H+ [periplasm] → 2-3-dihydroxybenzoylserine trimer-Fe-III [periplasm] + H+ [cytosol]. 23dhbsz3  Fe III import, encoded by k141_337_11. MetaNetX MNXR97373.
- ATP [cytosol] + 2-3-dihydroxybenzoylserine trimer-Fe-III [periplasm] + H2O [cytosol] → ADP [cytosol] + 2-3-dihydroxybenzoylserine trimer-Fe-III [cytosol] + H+ [cytosol] + Phosphate [cytosol]. 23dhbsz3 Fe III transport via ABC system periplasm, encoded by k141_203_22 and k141_483_24 and k141_483_25. MetaNetX MNXR97371.
- 2 2-3-dihydroxybenzoylserine trimer-Fe-III + NADPH → 2 2-3-dihydroxybenzoylserine trimer + 2 Fe2+ + 3 H+ + NADP+ in the cytosol. Fe(III)-(2,3-dihydroxybenzoylserine)3 reductase via NADPH, no gene assigned.
- 2-3-dihydroxybenzoylserine trimer + H2O → 2-3-dihydroxybenzoylserine dimer + 2,3-dihydroxybenzoylserine + H+ in the cytosol. 23DHBS polymer hydrolase, no gene assigned. MetaNetX MNXR97376.
- 2-3-dihydroxybenzoylserine dimer + H2O → 2 2,3-dihydroxybenzoylserine + H+ in the cytosol. 23DHBS polymer hydrolase, no gene assigned. MetaNetX MNXR97375.
- Fe2+ [cytosol] + H+ [periplasm] → Fe2+ [periplasm] + H+ [cytosol]. Iron (Fe+2) transport out via proton antiport (periplasm), encoded by k141_437_8. Rhea 29439, 29440; MetaNetX MNXR99506.
- ATP [cytosol] + Fe2+ [periplasm] + H2O [cytosol] → ADP [cytosol] + Fe2+ [cytosol] + H+ [cytosol] + Phosphate [cytosol]. Iron (II) transport via ABC system (periplasm), encoded by k141_468_37. MetaNetX MNXR99504.
- Fe2+ [periplasm] + H+ [periplasm] → Fe2+ [cytosol] + H+ [cytosol]. Iron (II) transport in via proton symport (periplasm), encoded by k141_194_12. Rhea 29579, 29580; MetaNetX MNXR99501.
- ATP [cytosol] + Fe(III)dicitrate [periplasm] + H2O [cytosol] → ADP [cytosol] + 2 Citrate [cytosol] + Iron (Fe3+) [cytosol] + H+ [cytosol] + Phosphate [cytosol]. Iron transport from ferric-dicitrate via ABC system (periplasm), encoded by k141_362_90 or k141_483_24 or (k141_203_22 and k141_483_24 and k141_483_25). MetaNetX MNXR99508.
- ATP [cytosol] + Iron (Fe3+) [periplasm] + H2O [cytosol] → ADP [cytosol] + Iron (Fe3+) [cytosol] + H+ [cytosol] + Phosphate [cytosol]. Iron (III) transport via ABC system (periplasm to cytoplasm) (EC 3.6.3.30), encoded by k141_156_3 or (k141_156_3 and k141_160_14). Rhea 12332, 12333; MetaNetX MNXR99525.
- ATP [cytosol] + Fe-enterobactin [periplasm] + H2O [cytosol] → ADP [cytosol] + Fe-enterobactin [cytosol] + H+ [cytosol] + Phosphate [cytosol]. Fe-enterobactin transport via ABC system (periplasm) (EC 3.6.3.34), encoded by (k141_203_22 and k141_483_24) or (k141_203_22 and k141_483_24 and k141_483_25). MetaNetX MNXR99546.
- FADH2 + 2 Fe-enterobactin → 2 Enterochelin + FAD + 2 Fe2+ + 2 H+ in the cytosol. Fe-enterobactin reduction (Fe(III)-unloading), no gene assigned. MetaNetX MNXR99543.
- Enterochelin [periplasm] + H+ [periplasm] → Enterochelin [extracellular space] + H+ [cytosol]. Enterochelin transport (secretion periplasm), no gene assigned. MetaNetX MNXR99548.
- ATP [cytosol] + H2O [cytosol] + Mercury charged 2 [cytosol] → ADP [cytosol] + H+ [cytosol] + Mercury charged 2 [periplasm] + Phosphate [cytosol]. Mercury (Hg+2) ABC transporter (periplasm), encoded by k141_362_117. MetaNetX MNXR100623.
- H+ [periplasm] + Mercury charged 2 [cytosol] → H+ [cytosol] + Mercury charged 2 [periplasm]. Mercury (Hg+2) transport out via proton antiport (periplasm), encoded by k141_437_8. MetaNetX MNXR100624.
- Magnesium [periplasm] → Magnesium [cytosol]. Magnesium (+2) transport in via diffusion, encoded by k141_402_10 or k141_474_36. Rhea 29827, 29828; MetaNetX MNXR101507.
- ATP [cytosol] + H2O [cytosol] + Magnesium [periplasm] → ADP [cytosol] + H+ [cytosol] + Magnesium [cytosol] + Phosphate [cytosol]. Magnesium (Mg+2) ABC transporter (ubtake, periplasm) (EC 3.6.3.2), encoded by k141_73_49 or (k141_284_23 and k141_402_10). Rhea 10260, 10261; MetaNetX MNXR101505.
- ATP [cytosol] + H2O [cytosol] + Molybdate [periplasm] → ADP [cytosol] + H+ [cytosol] + Molybdate [cytosol] + Phosphate [cytosol]. Molybdate transport via ABC system (periplasm) (EC 3.6.3.29), encoded by k141_160_14 or k141_457_75 or (k141_264_13 and k141_376_1). Rhea 22020, 22021; MetaNetX MNXR101689.
- 2 H+ [periplasm] + Sodium [cytosol] → 2 H+ [cytosol] + Sodium [periplasm]. Sodium proton antiporter (H:NA is 2) (periplasm), encoded by k141_457_114. Rhea 29251, 29252; MetaNetX MNXR101915.
- H+ [periplasm] + Sodium [cytosol] → H+ [cytosol] + Sodium [periplasm]. Sodium transport out via proton antiport (cytoplasm to periplasm), encoded by k141_241_3 or k141_271_19 or k141_409_65. Rhea 29419, 29420; MetaNetX MNXR101803.
- Ammonium [periplasm] ⇌ Ammonium [cytosol]. Ammonia reversible transport (periplasm), encoded by k141_457_10 (can also be spontaneous). Rhea 28747, 28748; MetaNetX MNXR101950.
- O2 [periplasm] ⇌ O2 [cytosol]. O2 transport via diffusion (periplasm), spontaneous (no gene). MetaNetX MNXR102090.
- H+ [periplasm] + Phosphate [periplasm] → H+ [cytosol] + Phosphate [cytosol]. Phosphate reversible transport via symport (periplasm), encoded by k141_474_41. Rhea 29939, 29940; MetaNetX MNXR102872.
- Phosphate [cytosol] → Phosphate [periplasm]. Phosphate export via facillated diffusion (periplasm), encoded by k141_393_11.
- ATP [cytosol] + H2O [cytosol] + Phosphate [periplasm] → ADP [cytosol] + H+ [cytosol] + 2 Phosphate [cytosol]. Phosphate transport via ABC system (uptake, periplasm) (EC 3.6.3.27), encoded by k141_457_74 and k141_457_75 and k141_457_76. Rhea 24440, 24441; MetaNetX MNXR102870.
- ATP [cytosol] + H2O [cytosol] + Salmochelin-S4-Fe-III [periplasm] → ADP [cytosol] + H+ [cytosol] + Phosphate [cytosol] + Salmochelin-S4-Fe-III [cytosol]. Salmochelin S4 Fe III transport via ABC system periplasm, encoded by (k141_203_22 and k141_483_24) or (k141_203_22 and k141_483_24 and k141_483_25). MetaNetX MNXR104256.
- FADH2 + 2 Salmochelin-S4-Fe-III → FAD + 2 Fe2+ + 4 H+ + 2 Salmochelin-S4 in the cytosol. Salmochelin S4 Fe III reduction Fe III unloading, no gene assigned. MetaNetX MNXR104253.
- H+ [periplasm] + Salmochelin-S4 [periplasm] → H+ [cytosol] + Salmochelin-S4 [extracellular space]. Salmochelin S4 transport secretion periplasm, no gene assigned. MetaNetX MNXR104261.
- Selenite [extracellular space] ⇌ Selenite [cytosol]. Selenite transport via diffusion, cytosol, no gene assigned. Rhea 34891, 34892; MetaNetX MNXR104325.
- ATP [cytosol] + H2O [cytosol] + Selenate [periplasm] → ADP [cytosol] + H+ [cytosol] + Phosphate [cytosol] + Selenate [cytosol]. Selenatenate transport via ABC system (periplasm), encoded by k141_160_14 or k141_164_29.
- Selenate [extracellular space] ⇌ Selenate [cytosol]. SELt, no gene assigned.
- 2 H+ [periplasm] + Selenate [periplasm] → 2 H+ [cytosol] + Selenate [cytosol]. Selenate transport via proton symport (periplasm), encoded by k141_160_14. MetaNetX MNXR104328.
- ATP [cytosol] + H2O [cytosol] + Selenite [periplasm] → ADP [cytosol] + H+ [cytosol] + Phosphate [cytosol] + Selenite [cytosol]. Selenite ABC transporter (periplasm), encoded by k141_160_14.
- H+ [periplasm] + Selenite [periplasm] → H+ [cytosol] + Selenite [cytosol]. Selenite transport via proton symport (periplasm), encoded by k141_160_14. MetaNetX MNXR104445.
- H+ [periplasm] + Sulfate [periplasm] → H+ [cytosol] + Sulfate [cytosol]. Sulfate transport in via proton symport (periplasm to cytoplasm), encoded by k141_437_60. Rhea 28574, 28575; MetaNetX MNXR104466.
- ATP [cytosol] + H2O [cytosol] + Sulfate [periplasm] → ADP [cytosol] + H+ [cytosol] + Phosphate [cytosol] + Sulfate [cytosol]. Sulfate transport via ABC system (periplasm) (EC 3.6.3.25), encoded by k141_160_14 or k141_164_29 or k141_343_10 or k141_457_75 or (k141_264_13 and k141_376_1). Rhea 10192, 10193; MetaNetX MNXR104655.
- ATP [cytosol] + H2O [cytosol] + Thiosulfate [periplasm] → ADP [cytosol] + H+ [cytosol] + Phosphate [cytosol] + Thiosulfate [cytosol]. Thiosulfate transport via ABC system (periplasm) (EC 3.6.3.25), encoded by k141_160_14 or k141_164_29 or (k141_264_13 and k141_376_1). Rhea 29871, 29872; MetaNetX MNXR104964.
- ATP [cytosol] + Cadmium [cytosol] + H2O [cytosol] → ADP [cytosol] + Cadmium [periplasm] + H+ [cytosol] + Phosphate [cytosol]. Cadmium (Cd+2) ABC transporter (periplasm) (EC 3.6.3.3, 3.6.3.46), encoded by k141_362_117. Rhea 12132, 12133; MetaNetX MNXR96495.
- Cadmium [periplasm] → Cadmium [cytosol]. Cadmium (+2) transport in via permease (no H+), no gene assigned. Rhea 28707, 28708; MetaNetX MNXR96499.
- Cadmium [cytosol] + H+ [periplasm] → Cadmium [periplasm] + H+ [cytosol]. Cadmium (Cd+2) transport out via proton antiport (periplasm), encoded by k141_437_8. Rhea 28739, 28740; MetaNetX MNXR96497.
- 2 Chloride [cytosol] + H+ [periplasm] → 2 Chloride [periplasm] + H+ [cytosol]. Chloride transport out via proton antiport (2:1) (periplasm), encoded by k141_148_54 or k141_379_22. Rhea 29567, 29568; MetaNetX MNXR96796.
- Chloride [periplasm] → Chloride [cytosol]. Chloride ion transport in via diffusion (periplasm), no gene assigned.
- ATP [cytosol] + Co2+ [cytosol] + H2O [cytosol] → ADP [cytosol] + Co2+ [periplasm] + H+ [cytosol] + Phosphate [cytosol]. Cobalt (Co+2) ABC transporter (periplasm), encoded by k141_362_117 or k141_365_37. Rhea 32779, 32780; MetaNetX MNXR96819.
- Co2+ [periplasm] → Co2+ [cytosol]. Cobalt transport in via permease (no H+), encoded by k141_474_36. Rhea 28578, 28579; MetaNetX MNXR96821.
- Co2+ [cytosol] + H+ [periplasm] → Co2+ [periplasm] + H+ [cytosol]. Cobalt (Co+2) transport out via proton antiport (periplasm), encoded by k141_437_8. MetaNetX MNXR96820.
- ATP [cytosol] + Co2+ [periplasm] + H2O [cytosol] → ADP [cytosol] + Co2+ [cytosol] + H+ [cytosol] + Phosphate [cytosol]. Cobalt II transport via ABC system periplasm I, encoded by k141_362_90 or k141_365_37. Rhea 32779, 32780; MetaNetX MNXR96862.
- ATP [cytosol] + H2O [cytosol] + Potassium [periplasm] → ADP [cytosol] + H+ [cytosol] + Potassium [cytosol] + Phosphate [cytosol]. Potassium ABC transporter (periplasm) (EC 3.6.3.10, 3.6.3.12), encoded by (k141_343_6 and k141_343_7) or (k141_343_5 and k141_343_6 and k141_343_7) or (k141_284_25 and k141_343_5 and k141_343_6 and k141_343_7). Rhea 16777, 16778; MetaNetX MNXR100657.
- H+ [periplasm] + Potassium [cytosol] → H+ [cytosol] + Potassium [periplasm]. Potassium transport out via proton antiport (periplasm), encoded by k141_137_15 or k141_194_11 or k141_409_65 or k141_486_66. Rhea 29467, 29468; MetaNetX MNXR100939.
- H+ [periplasm] + Potassium [periplasm] → H+ [cytosol] + Potassium [cytosol]. Potassium transport in via proton symport (periplasm), encoded by k141_379_11 or k141_471_38 or k141_475_18 or (k141_379_10 and k141_475_18). Rhea 28490, 28491; MetaNetX MNXR100951.
- H+ [periplasm] + Manganese [cytosol] → H+ [cytosol] + Manganese [periplasm]. Manganese (Mn+2) transport out via proton antiport (periplasm), encoded by k141_437_8. MetaNetX MNXR101669.
- ATP [cytosol] + H2O [cytosol] + Manganese [periplasm] → ADP [cytosol] + H+ [cytosol] + Manganese [cytosol] + Phosphate [cytosol]. Manganese Mn2 transport via ABC system periplasm (EC 3.6.3.35), encoded by k141_437_24 or k141_483_24. Rhea 17365, 17366; MetaNetX MNXR101680.
- ATP [cytosol] + H2O [cytosol] + Nickel [cytosol] → ADP [cytosol] + H+ [cytosol] + Nickel [periplasm] + Phosphate [cytosol]. Nickle (Ni+2) ABC transporter (periplasm) (EC 3.6.3.24), encoded by k141_362_117. Rhea 15557, 15558; MetaNetX MNXR101955.
- Nickel [periplasm] → Nickel [cytosol]. Nickel (+2) transport in via permease (no H+), encoded by k141_474_36. Rhea 29831, 29832; MetaNetX MNXR101958.
- H+ [periplasm] + Nickel [cytosol] → H+ [cytosol] + Nickel [periplasm]. Nickle (Ni+2) transport out via proton antiport (periplasm), encoded by k141_437_8. MetaNetX MNXR101956.
- ATP [cytosol] + H2O [cytosol] + Nickel [periplasm] → ADP [cytosol] + H+ [cytosol] + Nickel [cytosol] + Phosphate [cytosol]. Nickel transport via ABC system (uptake, periplasm) (EC 3.6.3.24), encoded by k141_140_19 or k141_365_37. Rhea 15557, 15558; MetaNetX MNXR101959.
- ATP [cytosol] + H2O [cytosol] + Zinc [cytosol] → ADP [cytosol] + H+ [cytosol] + Phosphate [cytosol] + Zinc [periplasm]. Zinc (Zn+2) ABC transporter, efflux (periplasm) (EC 3.6.3.5), encoded by k141_362_117. Rhea 20621, 20622; MetaNetX MNXR105277.
- ATP [cytosol] + H2O [cytosol] + Zinc [periplasm] → ADP [cytosol] + H+ [cytosol] + Phosphate [cytosol] + Zinc [cytosol]. Zinc (Zn+2) transport via ABC system (periplasm) (EC 3.6.3.5), encoded by k141_402_41 or k141_437_24 or (k141_402_41 and k141_437_24). Rhea 29795, 29796; MetaNetX MNXR105281.
- H+ [periplasm] + Zinc [cytosol] → H+ [cytosol] + Zinc [periplasm]. Zinc (Zn+2) transport out via proton antiport (periplasm), encoded by k141_437_8. Rhea 28839, 28840; MetaNetX MNXR105278.